# Bacterial secretion system - Thermotoga petrophila RKU-1
KEGG pathway tpt03070
Organism: Thermotoga petrophila RKU-1 (Prokaryotes > Bacteria > Thermotogota > Thermotoga)
Genes are placed on KEGG's reference pathway by orthology. The organism may not use every step.
Class: Environmental Information Processing > Membrane transport

Genes
Tpet_0067: protein-export membrane protein SecD [K03072]
Tpet_0066: protein translocase subunit secF [K03074]
Tpet_0468: protein translocase subunit secE/sec61 gamma [K03073]
Tpet_0441: protein translocase subunit secG [K03075]
Tpet_1312: protein translocase subunit secY/sec61 alpha [K03076]
Tpet_0068: protein translocase subunit yajC [K03210]
Tpet_1333: 60 kDa inner membrane insertion protein [K03217]
Tpet_1214: protein translocase subunit secA [K03070; EC 7.4.2.8]
Tpet_0348: signal recognition particle-docking protein FtsY [K03110]
Tpet_1227: signal recognition particle subunit FFH/SRP54 (srp54) [K03106; EC 3.6.5.4]
